One subsystem of iJB785_no_zero_flux (pnnl-predictive-phenomics/syn_bmca), a genome-scale metabolic model of an organism or community that the file does not name: 5 reactions and 6 genes.
The model file names no subsystems; reactions are grouped by the subsystem or pathway that their identifiers have in BiGG, VMH, KEGG or MetaCyc, so a group may be only a fragment of its pathway.

- Glycine + NAD+ + 5,6,7,8-Tetrahydrofolate => CO2 + 5,10-Methylenetetrahydrofolate + NADH + Ammonium in the cytosol. Glycine Cleavage System (EC 1.4.4.2, 1.8.1.4, 2.1.2.10), encoded by SYNPCC7942_RS10380 and SYNPCC7942_RS10385 and SYNPCC7942_RS11730.
- 5,10-Methylenetetrahydrofolate + NADP+ <=> 5,10-Methenyltetrahydrofolate + NADPH in the cytosol. Methylenetetrahydrofolate dehydrogenase (NADP) (EC 1.5.1.5), encoded by SYNPCC7942_RS04030.
- H2O + 5,10-Methenyltetrahydrofolate <=> 10-Formyltetrahydrofolate + H+ in the cytosol. Methenyltetrahydrofolate cyclohydrolase (EC 3.5.4.9, 1.5.1.15), encoded by SYNPCC7942_RS04030.
- 2 Amino 4 hydroxy 6 hydroxymethyl 7 8 dihydropteridine + ATP <=> 2 Amino 4 hydroxy 6 hydroxymethyl 7 8 dihydropteridine diphosphate + AMP + H+ in the cytosol. 2-amino-4-hydroxy-6-hydroxymethyldihydropteridine diphosphokinase, encoded by SYNPCC7942_RS11545.
- 2 Amino 4 hydroxy 6 hydroxymethyl 7 8 dihydropteridine diphosphate + 4-Aminobenzoate => Dihydropteroate + Diphosphate in the cytosol. Dihydropteroate synthase (EC 2.5.1.15), encoded by SYNPCC7942_RS11705.

Subsystem: Folate Metabolism